Alternate Carbon Metabolism in Streptomyces avermitilis MA-4680 = NBRC 14893
Subsystem of KBase model GCF_000009765.2, a genome-scale metabolic model of Streptomyces avermitilis MA-4680 = NBRC 14893. It holds 6 reactions and 12 genes.
The model file names no subsystems; reactions are grouped by the subsystem or pathway that their identifiers have in BiGG, VMH, KEGG or MetaCyc, so a group may be only a fragment of its pathway.

1. Lactose galactohydrolase (rxn00816_c0), EC 3.2.1.108, 3.2.1.23
   H2O + LACT <-> D-Glucose + Galactose  (cytosol)
   Genes: SAVERM_RS05625 and SAVERM_RS11015 and SAVERM_RS09290 and SAVERM_RS07720 and SAVERM_RS38405 and SAVERM_RS09500 and SAVERM_RS29685 and SAVERM_RS07090 and SAVERM_RS13420

2. Amylomaltase (maltohexaose) (rxn08129_c0), EC 2.4.1.25
   Maltose + Maltohexaose <-> D-Glucose + Maltoheptaose  (cytosol)
   Genes: malQ [SAVERM_RS27830]

3. Arbutin 6-phosphate glucohydrolase (rxn08025_c0), EC 3.2.1.86
   H2O + Arbutin-6P <-> D-glucose-6-phosphate + Quinol  (cytosol)
   Genes: SAVERM_RS09260

4. Glycolate oxidase (rxn08655_c0)
   Glycolate + Ubiquinone-8 <-> Glyoxalate + Ubiquinol-8  (cytosol)
   Genes: SAVERM_RS03920

5. Glycolate oxidase (rxn08656_c0)
   Glycolate + Menaquinone 8 -> Glyoxalate + Menaquinol 8  (cytosol)
   Genes: SAVERM_RS03920

6. Glycolate oxidase (rxn08657_c0)
   Glycolate + 2-Demethylmenaquinone 8 -> Glyoxalate + 2-Demethylmenaquinol 8  (cytosol)
   Genes: SAVERM_RS03920